A KEGG organism pathway
Organism: Corynebacterium pseudotuberculosis 258 (Prokaryotes > Bacteria > Actinomycetota > Corynebacterium)
Genes are placed on KEGG's reference pathway by orthology. The organism may not use every step.

[Reactions]
  di-trans,poly-cis-Undecaprenyl diphosphate => di-trans,poly-cis-Undecaprenyl phosphate. di-trans,poly-cis-Undecaprenyl diphosphate + H2O <=> di-trans,poly-cis-Undecaprenyl phosphate + Orthophosphate (R05627, EC 3.6.1.27). Catalysed by undecaprenyl-diphosphatase: CP258_05465.
  UDP-N-acetyl-D-glucosamine + di-trans,poly-cis-Undecaprenyl phosphate => N-Acetyl-alpha-D-glucosaminyl-diphospho-ditrans,octacis-undecaprenol. UDP-N-acetyl-D-glucosamine + di-trans,poly-cis-Undecaprenyl phosphate <=> N-Acetyl-alpha-D-glucosaminyl-diphospho-ditrans,octacis-undecaprenol + UMP (R12859, EC 2.7.8.33). Catalysed by UDP-GlcNAc:undecaprenyl-phosphate/decaprenyl-phosphate GlcNAc-1-phosphate transferase: CP258_04385.

The pathway described above: Teichoic acid biosynthesis - Corynebacterium pseudotuberculosis 258
KEGG pathway coe00552
Class: Metabolism > Glycan biosynthesis and metabolism
